One subsystem of AGORA2 Salmonella enterica subsp enterica serovar Enteritidis str CHS4, a genome-scale metabolic model of Salmonella enterica subsp enterica serovar Enteritidis str CHS4, version 2.01: 6 reactions and 16 genes.

1. GTP:alpha-D-glucose-1-phosphate guanylyltransferase
   D-Glucose 1-phosphate + GTP + H+ => GDP-glucose + Diphosphate  (cytosol)
   Genes: SEEECHS4_RS25665 or WP_000011577.1

2. CDP-3,6-dideoxy-D-glucose 2-epimerase
   CDP-3,6-dideoxy-D-glucose <=> CDP-3,6-dideoxy-D-mannose  (cytosol)
   Genes: WP_000866685.1 or SEEECHS4_RS36825

3. ADP:glucose-1-phosphate adenylyltransferase
   ADP + D-Glucose 1-phosphate + H+ <=> ADP alpha-D-glucoside(2-) + phosphate  (cytosol)
   Genes: WP_001092251.1

4. Glucose-1-Phosphate Thymidylyltransferase, EC 2.7.7.24
   dTTP + D-Glucose 1-phosphate + H+ => dTDP-glucose(2-) + Diphosphate  (cytosol)
   Genes: WP_000857535.1 or SEEECHS4_RS44985 or SEEECHS4_RS36840 or WP_000676080.1

5. DTDPglucose 4, 6-Dehydratase, EC 4.2.1.46
   dTDP-glucose(2-) => dTDP-4-dehydro-6-deoxy-alpha-D-glucose(2-) + H2O  (cytosol)
   Genes: SEEECHS4_RS44995 or WP_000697846.1 or SEEECHS4_RS44950 or SEEECHS4_RS36835 or WP_000822143.1

6. ATP:D-ribose-5-phosphate 1-phosphotransferase
   ATP + alpha-D-Ribose 5-phosphate <=> ADP + H+ + D-Ribose 1,5-bisphosphate  (cytosol)
   Genes: SEEECHS4_RS42200 or WP_000068095.1

Subsystem: Nucleotide sugar metabolism